alpha-Linolenic acid metabolism in Enterobacter cloacae subsp. cloacae NCTC 9394
Subsystem of Path2Models BMID000000142161, a genome-scale metabolic model of Enterobacter cloacae subsp. cloacae NCTC 9394. It holds 2 reactions and 1 gene.
The model assigns no subsystems; reactions are grouped by the KEGG pathway of their KEGG reaction, so a group may be only a fragment of its pathway. Arrows are two-way because the pipeline did not curate directions.

reaction | equation | compartment | EC | gene rule | PMID
MNXR48832_i: R07859 | alpha-linolenate + 1-acylglycerophosphocholine <-> a 1,2-diacyl-sn-glycero-3-phosphocholine + H2O | intracellular | 3.1.1.4 | ENC_01900 | -
MNXR60536_i: R07860 | 2-acylglycerophosphocholine + alpha-linolenate <-> a 1,2-diacyl-sn-glycero-3-phosphocholine + H2O | intracellular | 3.1.1.32 | ENC_01900 | -